Aflatoxin biosynthesis in Shigella sonnei 53G
Subsystem of Path2Models BMID000000140476, a genome-scale metabolic model of Shigella sonnei 53G. It holds 1 reaction and 4 genes.
The model assigns no subsystems; reactions are grouped by the KEGG pathway of their KEGG reaction, so a group may be only a fragment of its pathway. Arrows are two-way because the pipeline did not curate directions.

1. Acetyl-CoA:carbon-dioxide ligase (ADP-forming) (MNXR358_i), EC 6.4.1.2
   H(+) + malonyl-CoA(5-) + ADP + phosphate <=> acetyl-CoA(4-) + ATP + bicarbonate  (intracellular)
   Genes: SSON53_01050 or SSON53_13865 or SSON53_19670 or SSON53_19675
   KEGG R00742

Genes: SSON53_01050, SSON53_13865, SSON53_19670, SSON53_19675